One subsystem of Sinorhizobium_meliloti_1021 (zoey-rw/soil_microbe_GEMs), a genome-scale metabolic model of Sinorhizobium meliloti 1021: 11 reactions and 7 genes.
The model file names no subsystems; reactions are grouped by the subsystem or pathway that their identifiers have in BiGG, VMH, KEGG or MetaCyc, so a group may be only a fragment of its pathway.

1. 1-deoxy-D-xylulose 5-phosphate reductoisomerase, EC 1.1.1.267
   NADP + 2-C-methyl-D-erythritol4-phosphate <=> NADPH + H+ + 1-deoxy-D-xylulose5-phosphate  (cytoplasm)
   Genes: COBRAProtein1165 [smc03105]
   KEGG R05688; MetaNetX MNXR97830

2. MEP cytidylyltransferase, EC 2.7.7.60
   CTP + H+ + 2-C-methyl-D-erythritol4-phosphate <=> PPi + 4--cytidine5-diphospho-2-C-methyl-D-erythritol  (cytoplasm)
   Genes: COBRAProtein678 [smc01040]
   KEGG R05633; MetaNetX MNXR96807

3. CDP-ME kinase, EC 2.7.1.148
   ATP + 4--cytidine5-diphospho-2-C-methyl-D-erythritol <=> ADP + H+ + 2-phospho-4--cytidine5-diphospho-2-C-methyl-D-erythritol  (cytoplasm)
   Genes: COBRAProtein630 [smc00862]
   KEGG R05634; MetaNetX MNXR96558

4. MECDP-synthase, EC 4.6.1.12
   2-phospho-4--cytidine5-diphospho-2-C-methyl-D-erythritol <=> CMP + 2-C-methyl-D-erythritol2-4-cyclodiphosphate  (cytoplasm)
   Genes: COBRAProtein678 [smc01040]
   KEGG R05637; MetaNetX MNXR101424

5. 1-hydroxy-2-methyl-2-(E)-butenyl 4-diphosphate reductase (dmpp), EC 1.17.1.4
   NADH + H+ + 1-Hydroxy-2-methyl-2-butenyl 4-diphosphate => H2O + NAD + DMAPP  (cytoplasm)
   Genes: COBRAProtein462 [smc00016]
   KEGG R08210; MetaNetX MNXR97524

6. Dimethylallyl-diphosphate:isopentenyl-diphosphate, EC 2.5.1.1
   Isopentenyldiphosphate + DMAPP => PPi + Geranyldiphosphate  (cytoplasm)
   Genes: COBRAProtein1245 [smc03884] or unknown gene
   KEGG R01658; MetaNetX MNXR97512

7. Geranyl-diphosphate:isopentenyl-diphosphate geranyltrans-transferase, EC 2.5.1.10
   Isopentenyldiphosphate + Geranyldiphosphate => PPi + Farnesyldiphosphate  (cytoplasm)
   Genes: COBRAProtein1245 [smc03884] or unknown gene
   KEGG R02003; MetaNetX MNXR99634

8. Undecaprenyl diphosphate synthase, EC 2.5.1.31
   8 Isopentenyldiphosphate + Farnesyldiphosphate => 8 PPi + Bactoprenyl diphosphate  (cytoplasm)
   Genes: COBRAProtein952 [smc02097]
   KEGG R06447; MetaNetX MNXR110252

9. Octaprenyl-diphosphate synthase, EC 2.5.1.90
   5 Isopentenyldiphosphate + Farnesyldiphosphate <=> 5 PPi + Farnesylfarnesylgeraniol  (cytoplasm)
   Genes: COBRAProtein629 [smc00860]
   KEGG R09248

10. trans,trans-Farnesyl-diphosphate:isopentenyl-diphosphate, EC 2.5.1.29
   Isopentenyldiphosphate + Farnesyldiphosphate => PPi + Geranylgeranyl diphosphate  (cytoplasm)
   Genes: unknown gene
   KEGG R02061; MetaNetX MNXR99650

11. Isopentenyl diphosphate oxidoreductase, EC 1.17.1.4
   NADPH + H+ + 1-Hydroxy-2-methyl-2-butenyl 4-diphosphate => H2O + NADP + Isopentenyldiphosphate  (cytoplasm)
   Genes: COBRAProtein462 [smc00016]
   KEGG R05884; MetaNetX MNXR100810

Genes: COBRAProtein952, COBRAProtein1165, COBRAProtein678, COBRAProtein630, COBRAProtein462, COBRAProtein1245, COBRAProtein629

Subsystem: Terpenoid backbone biosynthesis